iSBO_1134 (pascalaldo/bigg_models_data): Lipopolysaccharide Biosynthesis   Recycling
Organism: an organism or community that the file does not name
6 reactions and 3 genes.

1. galactosyltransferase I LPS R1 core synthesis
   R1 glucosyl glucosyl glucosyl inner core oligosaccharide lipid A with laurate + UDPgalactose → R1 galactosyl glucosyl glucosyl glucosyl inner core oligosaccharide lipid A with laurate + H+ + UDP  (cytosol)
   Genes: SBO_3630

2. galactosyltransferase II LPS R1 core synthesis
   R1 galactosyl glucosyl glucosyl glucosyl inner core oligosaccharide lipid A with laurate + UDPgalactose → H+ + core oligosaccharide lipid A with laurate + UDP  (cytosol)
   Genes: SBO_3628

3. LPS heptose kinase II LPS core synthesis
   ATP + heptosyl phospho heptosyl heptosyl kdo2 lipidA with laurate → H+ + R1 inner core oligosaccharide lipid A E coli with laurate + ADP  (cytosol)
   Genes: SBO_3629

4. LPS heptose kinase II LPS core synthesis
   ATP + heptosyl phospho heptosyl heptosyl kdo2 lipidA → H+ + R1 inner core oligosaccharide lipid A E coli + ADP  (cytosol)
   Genes: SBO_3629

5. galactosyltransferase I LPS R1 core synthesis
   R1 glucosyl glucosyl glucosyl inner core oligosaccharide lipid A + UDPgalactose → H+ + R1 galactosyl glucosyl glucosyl glucosyl inner core oligosaccharide lipid A + UDP  (cytosol)
   Genes: SBO_3630

6. galactosyltransferase II LPS R1 core synthesis
   UDPgalactose + R1 galactosyl glucosyl glucosyl glucosyl inner core oligosaccharide lipid A → H+ + core oligosaccharide lipid A + UDP  (cytosol)
   Genes: SBO_3628

Genes: SBO_3628, SBO_3630, SBO_3629